Path2Models BMID000000142396: Pyrimidine metabolism
Organism: Mycobacterium tuberculosis UT205
41 reactions and 42 genes.
The model assigns no subsystems; reactions are grouped by the KEGG pathway of their KEGG reaction, so a group may be only a fragment of its pathway. Arrows are two-way because the pipeline did not curate directions.

- UDP + ADP <-> ATP + UMP(2-) in the intracellular. ATP:UMP phosphotransferase (EC 2.7.4.14, 2.7.4.22, 2.7.4.25, 2.7.4.4), encoded by UDA_2883c or UDA_1712.
- uracil + 5-phosphoribosyl diphosphate <-> diphosphate(3-) + UMP(2-) in the intracellular. UMP:diphosphate phospho-alpha-D-ribosyltransferase (EC 2.4.2.9), encoded by UDA_1379 or UDA_3309c.
- orotate + 5-phosphoribosyl diphosphate <-> diphosphate(3-) + orotidine 5'-phosphate(3-) in the intracellular. Orotidine-5'-phosphate:diphosphate phospho-alpha-D-ribosyl-transferase (EC 2.4.2.10), encoded by UDA_0382c.
- H(+) + orotidine 5'-phosphate(3-) <-> CO(2) + UMP(2-) in the intracellular. orotidine-5'-phosphate carboxy-lyase (UMP-forming) (EC 4.1.1.23), encoded by UDA_1385.
- H(+) + diphosphate(3-) + UMP(2-) <-> UTP (3-) + H2O in the intracellular. Uridine triphosphate pyrophosphohydrolase (EC 3.1.3.31, 3.1.4.1, 3.6.1.19, 3.6.1.23, 3.6.1.8, 3.6.1.9), encoded by UDA_1021 or UDA_1341.
- diphosphate(3-) + A 3'-phosphopolynucleotide <-> UTP (3-) + A 3'-phosphopolynucleotide in the intracellular. UTP:RNA uridylyltransferase (EC 2.7.7.48, 2.7.7.52, 2.7.7.6), encoded by UDA_0667 or UDA_0668 or UDA_1390 or UDA_3457c.
- UDP + A 3'-phosphopolynucleotide <-> A 3'-phosphopolynucleotide + phosphate in the intracellular. polyribonucleotide:phosphate uridylyltransferase (EC 2.7.7.8), encoded by UDA_2783c.
- A 3'-phosphopolynucleotide + CTP(3-) <-> diphosphate(3-) + A 3'-phosphopolynucleotide in the intracellular. CTP:RNA cytidylyltransferase (DNA-directed) (EC 2.7.7.48, 2.7.7.6), encoded by UDA_0667 or UDA_0668 or UDA_1390 or UDA_3457c.
- CDP + A 3'-phosphopolynucleotide <-> A 3'-phosphopolynucleotide + phosphate in the intracellular. polyribonucleotide:phosphate cytidylyltransferase (EC 2.7.7.8), encoded by UDA_2783c.
- diphosphate(3-) + DNA <-> dCTP(3-) + DNA in the intracellular. Deoxycytidine triphosphate:DNA deoxynucleotidyltransferase (DNA-directed) (EC 2.7.7.7), encoded by UDA_0002 or UDA_1547 or UDA_1629 or UDA_2191 or UDA_2413c or UDA_3644c or UDA_3711c or UDA_3721c.
- H(+) + ATP + dCDP <-> dCTP(3-) + ADP in the intracellular. ATP:dCDP phosphotransferase (EC 2.7.4.6), encoded by UDA_2445c.
- H(+) + H2O + dCTP(3-) <-> NH4(+) + dUTP(3-) in the intracellular. dCTP aminohydrolase (EC 3.5.4.13, 3.5.4.14), encoded by UDA_0321.
- H2O + dUTP(3-) <-> H(+) + diphosphate(3-) + dUMP in the intracellular. dUTP nucleotidohydrolase (EC 3.6.1.19, 3.6.1.23), encoded by UDA_2697c or UDA_1021 or UDA_1341.
- H(+) + (6R)-5,10-methylenetetrahydrofolate + dUMP + NADPH <-> dTMP + NADP(+) + (6S)-5,6,7,8-tetrahydrofolate in the intracellular. 5,10-methylenetetrahydrofolate,NADPH:dUMP C-methyltransferase (EC 2.1.1.148), encoded by UDA_2754c.
- (6R)-5,10-methylenetetrahydrofolate + dUMP <-> dTMP + dihydrofolate(2-) in the intracellular. 5,10-Methylenetetrahydrofolate:dUMP C-methyltransferase (EC 2.1.1.45), encoded by UDA_2764c.
- dTDP + ADP <-> dTMP + ATP in the intracellular. ATP:dTMP phosphotransferase (EC 2.7.4.12, 2.7.4.9), encoded by UDA_3247c.
- H(+) + thioredoxin disulfide + NADPH <-> thioredoxin + NADP(+) in the intracellular. NADPH:oxidized-thioredoxin oxidoreductase (EC 1.6.4.5, 1.8.1.9), encoded by UDA_3913.
- thioredoxin + UDP <-> thioredoxin disulfide + H2O + dUDP in the intracellular. 2'-Deoxyuridine 5'-diphosphate:oxidized-thioredoxin 2'-oxidoreductase (EC 1.17.4.1), encoded by UDA_0233 or UDA_0570 or UDA_1981c or UDA_3048c or UDA_3051c.
- H(+) + ATP + dUDP <-> dUTP(3-) + ADP in the intracellular. ATP:dUDP phosphotransferase (EC 2.7.4.6), encoded by UDA_2445c.
- dUDP + ADP <-> dUMP + ATP in the intracellular. ATP:dUMP phosphotransferase (EC 2.7.4.14, 2.7.4.22, 2.7.4.25, 2.7.4.4, 2.7.4.9, 2.7.4.-), encoded by UDA_3247c.
- thioredoxin + CDP <-> thioredoxin disulfide + H2O + dCDP in the intracellular. 2'-Deoxycytidine diphosphate:oxidized-thioredoxin 2'-oxidoreductase (EC 1.17.4.1), encoded by UDA_0233 or UDA_0570 or UDA_1981c or UDA_3048c or UDA_3051c.
- dCDP + ADP <-> dCMP(2-) + ATP in the intracellular. ATP:dCMP phosphotransferase (EC 2.7.4.14, 2.7.4.25, 2.7.4.-), encoded by UDA_1712.
- H2O + dCDP <-> H(+) + dCMP(2-) + phosphate in the intracellular. dCDP nucleotidohydrolase (EC 3.6.1.12, 3.6.1.15, 3.6.1.19, 3.6.1.6, 3.6.1.9), encoded by UDA_1712.
- diphosphate(3-) + DNA <-> dTTP(3-) + DNA in the intracellular. deoxythymidine triphosphate:DNA deoxynucleotidyltransferase (DNA-directed) (EC 2.7.7.7), encoded by UDA_0002 or UDA_1547 or UDA_1629 or UDA_2191 or UDA_2413c or UDA_3644c or UDA_3711c or UDA_3721c.
- H(+) + dTDP + ATP <-> dTTP(3-) + ADP in the intracellular. ATP:dTDP phosphotransferase (EC 2.7.4.6), encoded by UDA_2445c.
- H(+) + H2O + CTP(3-) <-> UTP (3-) + NH4(+) in the intracellular. CTP aminohydrolase (EC 3.5.4.13), encoded by UDA_0321.
- 2 H(+) + CTP(3-) + ADP + phosphate <-> UTP (3-) + NH4(+) + ATP in the intracellular. UTP:ammonia ligase (ADP-forming) (EC 6.3.4.2), encoded by UDA_1699.
- H(+) + H2O + cytidine <-> NH4(+) + uridine in the intracellular. Cytidine aminohydrolase (EC 3.5.4.5), encoded by UDA_3315c.
- H(+) + H2O + 2'-deoxycytidine <-> NH4(+) + 2'-deoxyuridine in the intracellular. Deoxycytidine aminohydrolase (EC 3.5.4.14, 3.5.4.5), encoded by UDA_3315c.
- 2'-deoxyuridine + phosphate <-> uracil + 2-deoxy-alpha-D-ribose 1-phosphate(2-) in the intracellular. deoxyuridine:orthophosphate 2-deoxy-D-ribosyltransferase (EC 2.4.2.1, 2.4.2.2, 2.4.2.23, 2.4.2.4), encoded by UDA_3307 or UDA_3314c.
- thymidine + phosphate <-> thymine + 2-deoxy-alpha-D-ribose 1-phosphate(2-) in the intracellular. thymidine:phosphate deoxy-alpha-D-ribosyltransferase (EC 2.4.2.2, 2.4.2.4), encoded by UDA_3314c.
- H(+) + UDP + ATP <-> UTP (3-) + ADP in the intracellular. ATP:UDP phosphotransferase (EC 2.7.4.6), encoded by UDA_2445c.
- 2 H(+) + CTP(3-) + ADP + L-glutamate + phosphate <-> UTP (3-) + H2O + ATP + L-glutamine zwitterion in the intracellular. UTP:L-glutamine amido-ligase (ADP-forming) (EC 6.3.4.2), encoded by UDA_1699.
- H2O + 2 ATP + L-glutamine zwitterion + bicarbonate <-> 2 H(+) + carbamoyl phosphate(2-) + 2 ADP + L-glutamate + phosphate in the intracellular. hydrogen-carbonate:L-glutamine amido-ligase (ADP-forming, carbamate-phosphorylating) (EC 6.3.5.5), encoded by UDA_1383 or UDA_1384.
- H(+) + N-carbamoyl-L-aspartate(2-) + phosphate <-> carbamoyl phosphate(2-) + L-aspartate(1-) in the intracellular. carbamoyl-phosphate:L-aspartate carbamoyltransferase (EC 2.1.3.2), encoded by UDA_1380.
- orotate + succinate(2-) <-> (S)-dihydroorotate + fumarate(2-) in the intracellular. (S)-dihydroorotate:fumarate oxidoreductase (EC 1.3.98.1), encoded by UDA_2139.
- H2O + (S)-dihydroorotate <-> H(+) + N-carbamoyl-L-aspartate(2-) in the intracellular. (S)-dihydroorotate amidohydrolase (EC 3.5.2.3), encoded by UDA_1381.
- orotate + a quinol <-> a quinone + (S)-dihydroorotate in the intracellular. (S)-dihydroorotate:quinone oxidoreductase (EC 1.3.5.2), encoded by UDA_2139.
- H(+) + NADH(2-) + orotate <-> (S)-dihydroorotate + NAD(+) in the intracellular. (S)-dihydroorotate:NAD+ oxidoreductase (EC 1.3.1.14, 1.3.3.2, 1.3.99.11), encoded by UDA_2139.
- H(+) + CDP + ATP <-> CTP(3-) + ADP in the intracellular. ATP:CDP phosphotransferase (EC 2.7.4.3, 2.7.4.6), encoded by UDA_2445c.
- CDP + ADP <-> ATP + CMP in the intracellular. ATP:CMP phosphotransferase (EC 2.7.4.14, 2.7.4.25, 2.7.4.3), encoded by UDA_1712.